Histidine metabolism in Roseobacter litoralis Och 149
Subsystem of KBase model GCF_000154785.2, a genome-scale metabolic model of Roseobacter litoralis Och 149. It holds 16 reactions and 21 genes.
The model file names no subsystems; reactions are grouped by the subsystem or pathway that their identifiers have in BiGG, VMH, KEGG or MetaCyc, so a group may be only a fragment of its pathway.

1. 5-Amino-2-oxopentanoate:2-oxoglutarate aminotransferase, EC 2.6.1.9
   2-Oxoglutarate + L-histidinol-phosphate <-> L-Glutamate + imidazole acetol-phosphate  (cytosol)
   Genes: RLO149_RS13360 and RLO149_RS14425
   KEGG R03243

2. N-Formyl-L-glutamate amidohydrolase, EC 3.5.1.68
   H2O + N-Formyl-L-glutamate <-> L-Glutamate + Formate  (cytosol)
   Genes: RLO149_RS03790 and RLO149_RS05800
   KEGG R00525

3. 1-(5-phospho-D-ribosyl)-ATP:diphosphate phospho-alpha-D-ribosyl-transferase, EC 2.4.2.17
   ATP + PRPP -> PPi + H+ + Phosphoribosyl-ATP  (cytosol)
   Genes: RLO149_RS02020 or RLO149_RS02015
   KEGG R01071

4. Phosphoribosyl-ATP pyrophosphohydrolase, EC 3.6.1.31
   H2O + Phosphoribosyl-ATP -> PPi + 2 H+ + Phosphoribosyl-AMP  (cytosol)
   Genes: RLO149_RS12745 and RLO149_RS09490
   KEGG R04035

5. 1-(5-phospho-D-ribosyl)-AMP 1,6-hydrolase, EC 3.5.4.19
   H2O + Phosphoribosyl-AMP <-> phosphoribosylformiminoaicar-phosphate  (cytosol)
   Genes: RLO149_RS09490 and RLO149_RS12745
   KEGG R04037

6. N-(5'-Phospho-D-ribosylformimino)-5-amino-1- (5''-phospho-D-ribosyl)-4-imidazolecarboxamide ketol-isomerase, EC 5.3.1.16
   H+ + phosphoribosylformiminoaicar-phosphate <-> phosphoribulosylformimino-AICAR-phosphate  (cytosol)
   Genes: RLO149_RS12735
   KEGG R04640

7. Imidazole-glycerol-3-phosphate synthase, EC 2.4.2.-, 4.1.3.-, 4.3.2.10
   L-Glutamine + phosphoribulosylformimino-AICAR-phosphate -> L-Glutamate + 2 H+ + D-erythro-imidazol-glycerol-phosphate + AICAR  (cytosol)
   Genes: RLO149_RS12740 and RLO149_RS12720
   KEGG R04558

8. D-erythro-1-(Imidazol-4-yl)glycerol 3-phosphate hydro-lyase, EC 4.2.1.19
   D-erythro-imidazol-glycerol-phosphate -> H2O + imidazole acetol-phosphate  (cytosol)
   Genes: RLO149_RS12715
   KEGG R03457

9. L-Histidinol-phosphate phosphohydrolase, EC 3.1.3.15
   H2O + L-histidinol-phosphate -> Phosphate + L-Histidinol  (cytosol)
   Genes: RLO149_RS05540
   KEGG R03013

10. L-Histidinol:NAD+ oxidoreductase, EC 1.1.1.23
   NAD + L-Histidinol <-> NADH + H+ + L-Histidinal  (cytosol)
   Genes: RLO149_RS01330
   KEGG R03012

11. L-Histidinal:NAD+ oxidoreductase, EC 1.1.1.23
   H2O + NAD + L-Histidinal -> NADH + 2 H+ + L-Histidine  (cytosol)
   Genes: RLO149_RS01330
   KEGG R01163

12. L-histidine ammonia-lyase (urocanate-forming), EC 4.3.1.3
   L-Histidine -> NH3 + Urocanate  (cytosol)
   Genes: RLO149_RS03795
   KEGG R01168

13. 4,5-Dihydro-4-oxo-5-imidazolepropanoate hydro-lyase, EC 4.2.1.49
   H+ + 4-Imidazolone-5-propanoate <-> H2O + Urocanate  (cytosol)
   Genes: RLO149_RS03775
   KEGG R02914

14. 4-imidazolone-5-propanoate amidohydrolase, EC 3.5.2.7
   H2O + H+ + 4-Imidazolone-5-propanoate -> N-Formimino-L-glutamate  (cytosol)
   Genes: RLO149_RS03800
   KEGG R02288

15. N-Formimino-L-glutamate iminohydrolase, EC 3.5.3.13
   H2O + N-Formimino-L-glutamate <-> NH3 + N-Formyl-L-glutamate  (cytosol)
   Genes: RLO149_RS03805
   KEGG R02286

16. Imidazole acetaldehyde:NAD+ oxidoreductase, EC 1.2.1.3
   H2O + NAD + Imidazole acetaldehyde -> NADH + 2 H+ + 4-Imidazoleacetate  (cytosol)
   Genes: RLO149_RS06310 and RLO149_RS07350 and RLO149_RS18815
   KEGG R04065